C5-Branched dibasic acid metabolism - Sporosarcina sp. FA9
KEGG pathway spoq00660
Organism: Sporosarcina sp. FA9 (Prokaryotes > Bacteria > Bacilli > Sporosarcina)
Derived from the reference map by orthology, which does not show that the pathway is active here.
Only part of this genome's gene assignments is listed here.
Class: Metabolism > Carbohydrate metabolism

## Reactions
* Itaconate <=> Itaconyl-CoA. ATP + Itaconate + CoA <=> ADP + Orthophosphate + Itaconyl-CoA (R02404, EC 6.2.1.5). Catalysed by succinyl-CoA synthetase alpha subunit: sucD (ACP8HH_06595); succinyl-CoA synthetase beta subunit: sucC (ACP8HH_06590).
